One subsystem of AGORA2 Escherichia coli EC1734, a genome-scale metabolic model of Escherichia coli EC1734, version 2.01: 9 reactions and 11 genes.

1. Ferrochelatase, Cytosol
   Fe2+ + Protoporphyrin => 2 H+ + Protoheme  (cytosol)
   Genes: ECEC1734_RS22170

2. Heme O synthase, EC 2.5.1.-
   Farnesyl diphosphate + H2O + Protoheme => Heme O + Diphosphate  (cytosol)
   Genes: ECEC1734_RS22405

3. glutamate-1-semialdehyde aminotransferase, EC 5.4.3.8
   L-Glutamate 1-semialdehyde <=> 5-Amino-4-oxopentanoate  (cytosol)
   Genes: ECEC1734_RS23945

4. Porphobilinogen Synthase, EC 4.2.1.24
   2 5-Amino-4-oxopentanoate => 2 H2O + H+ + Porphobilinogen  (cytosol)
   Genes: ECEC1734_RS22700

5. Hydroxymethylbilane Synthase, EC 2.5.1.61, 4.3.1.8
   H2O + 4 Porphobilinogen => Hydroxymethylbilane + 4 Ammonium  (cytosol)
   Genes: ECEC1734_RS02435

6. Uroporphyrinogen-Iii Synthase, EC 4.2.1.75
   Hydroxymethylbilane => H2O + Uroporphyrinogen III  (cytosol)
   Genes: (ECEC1734_RS02440 or WP_000026069.1) or (WP_001275870.1 or ECEC1734_RS22880)

7. Uroporphyrinogen Decarboxylase (Uroporphyrinogen Iii), EC 4.1.1.37
   4 H+ + Uroporphyrinogen III => 4 CO2 + Coproporphyrinogen III  (cytosol)
   Genes: ECEC1734_RS01445

8. Coproporphyrinogen Oxidase (O2 Required), EC 1.3.3.3
   Coproporphyrinogen III + 2 H+ + O2 => 2 CO2 + 2 H2O + Protoporphyrinogen IX  (cytosol)
   Genes: ECEC1734_RS09830

9. uroporphyrinogen decarboxylase (uroporphyrinogen I), EC 4.1.1.37
   UroporphyrinogenI + 4 H+ => 4 CO2 + Coproporphyrinogen I  (cytosol)
   Genes: ECEC1734_RS01445

Subsystem: Heme synthesis